One subsystem of 1056 (emmaatlls/git_repository_emma), a genome-scale metabolic model of an organism or community that the file does not name: 6 reactions and 10 genes.
The model file names no subsystems; reactions are grouped by the subsystem or pathway that their identifiers have in BiGG, VMH, KEGG or MetaCyc, so a group may be only a fragment of its pathway.

1. 4 Hydroxyphenylpyruvateoxygen oxidoreductase, EC 1.13.11.27
   3-(4-Hydroxyphenyl)pyruvate + O2 → CO2 + Homogentisate  (cytosol)
   Genes: LGNGDG_03019
   Rhea 16189, 16190; KEGG R02521; MetaNetX MNXR94843

2. Homogentisateoxygen 1 2 oxidoreductase  decyclizing, EC 1.13.11.5
   Homogentisate + O2 → 4 Maleylacetoacetate + H+  (cytosol)
   Genes: LGNGDG_02163
   Rhea 15449, 15450; KEGG R02519; MetaNetX MNXR100628

3. Maleylacetoacetate isomerase, EC 5.2.1.2
   4 Maleylacetoacetate → 4 Fumarylacetoacetate  (cytosol)
   Genes: LGNGDG_01407 or LGNGDG_01912 or LGNGDG_02745 or LGNGDG_03930
   Rhea 14817, 14818; KEGG R03181; MetaNetX MNXR101325

4. Fumarylacetoacetase, EC 3.7.1.2
   4 Fumarylacetoacetate + H2O → Acetoacetate + Fumarate + H+  (cytosol)
   Genes: LGNGDG_02164
   Rhea 10244, 10245; KEGG R01364; MetaNetX MNXR99706

5. 2-hydroxyhepta-2,4-diene-1,7-dioate isomerase
   2-Hydroxyhepta-2-4-dienedioate ⇌ 2-Oxohept-3-ene-1,7-dioate  (cytosol)
   Genes: LGNGDG_00756 or LGNGDG_01777
   MetaNetX MNXR143163

6. 2-oxo-hept-3-ene-1,7-dioate hydratase, EC 4.2.1.-
   2-Oxohept-3-ene-1,7-dioate + H2O → 2,4-Dihydroxyhept-2-enedioate  (cytosol)
   Genes: LGNGDG_01782
   KEGG R04132; MetaNetX MNXR143260

Subsystem: Tyrosine metabolism